# Metabolic pathways - Yersinia pseudotuberculosis YPIII (serotype O:3) (part 5 of 9)
KEGG pathway ypy01100
Organism: Yersinia pseudotuberculosis YPIII (serotype O:3) (Prokaryotes > Bacteria > Enterobacteria > Yersinia)
The steps and any description are KEGG's general ones. This genome's genes are matched to them by orthology.

Phosphate acetyltransferase-acetate kinase pathway, acetyl-CoA => acetate (module M00579, complete in this genome)
(2) Acetyl phosphate <=> Acetate. ATP + Acetate <=> ADP + Acetyl phosphate (R00315, EC 2.7.2.1). Catalysed by acetate kinase: YPK_1551.

Glycogen degradation, glycogen => glucose-6P (module M00855, complete in this genome)
(1) Starch <=> D-Glucose 1-phosphate. Starch + Orthophosphate <=> Amylose + D-Glucose 1-phosphate (R02111, EC 2.4.1.1). Catalysed by glycogen phosphorylase: YPK_0151, YPK_0161; 4-alpha-glucanotransferase: YPK_0162; glycogen debranching enzyme: YPK_0148.
(2) D-Glucose 1-phosphate <=> D-Glucose 6-phosphate (R08639, EC 5.4.2.2). Catalysed by phosphoglucomutase: YPK_1152.

Proline degradation, proline => glutamate (module M00970, complete in this genome)
(1) L-Proline <=> (S)-1-Pyrroline-5-carboxylate. L-Proline + Quinone <=> (S)-1-Pyrroline-5-carboxylate + Hydroquinone (R01253, EC 1.5.5.2). Catalysed by RHH-type transcriptional regulator, proline utilization regulon repressor / proline dehydrogenase / delta 1-pyrroline-5-carboxylate dehydrogenase: YPK_2369.
(2) (S)-1-Pyrroline-5-carboxylate <=> L-Glutamate 5-semialdehyde. L-Glutamate 5-semialdehyde <=> (S)-1-Pyrroline-5-carboxylate + H2O (R03314). Non-enzymatic.
(3) L-Glutamate 5-semialdehyde <=> L-Glutamate. L-Glutamate 5-semialdehyde + NADP+ + H2O <=> L-Glutamate + NADPH + H+ (R13148, EC 1.2.1.88). Catalysed by RHH-type transcriptional regulator, proline utilization regulon repressor / proline dehydrogenase / delta 1-pyrroline-5-carboxylate dehydrogenase: YPK_2369.

GDP-L-Fuc biosynthesis, GDP-Man => GDP-L-Fuc (module M01016, complete in this genome)
(1) GDP-mannose <=> GDP-4-dehydro-6-deoxy-D-mannose. GDP-mannose <=> GDP-4-dehydro-6-deoxy-D-mannose + H2O (R00888, EC 4.2.1.47). Catalysed by GDPmannose 4,6-dehydratase: YPK_3183.
(2) GDP-4-dehydro-6-deoxy-D-mannose <=> GDP-L-fucose. GDP-L-fucose + NADP+ <=> GDP-4-dehydro-6-deoxy-D-mannose + NADPH + H+ (R05692, EC 1.1.1.271). Catalysed by GDP-L-fucose synthase: YPK_3182.

UDP-ManNAcA biosynthesis, UDP-GlcNAc => UDP-ManNAcA (module M01014, complete in this genome)
(1) UDP-N-acetyl-alpha-D-glucosamine <=> UDP-N-acetyl-D-mannosamine (R00420, EC 5.1.3.14). Catalysed by UDP-N-acetylglucosamine 2-epimerase (non-hydrolysing): YPK_4031.
(2) UDP-N-acetyl-D-mannosamine <=> UDP-N-acetyl-D-mannosaminouronate. UDP-N-acetyl-D-mannosamine + 2 NAD+ + H2O <=> UDP-N-acetyl-D-mannosaminouronate + 2 NADH + 2 H+ (R03317, EC 1.1.1.336). Catalysed by UDP-N-acetyl-D-mannosaminuronic acid dehydrogenase: YPK_4030.

Reductive pentose phosphate cycle (Calvin cycle) (module M00165, partly present)
(1) CO2 + D-Ribulose 1,5-bisphosphate <=> 3-Phospho-D-glycerate. Reaction R00024. No gene is listed for this step.
(2) 3-Phospho-D-glycerate <=> 3-Phospho-D-glyceroyl phosphate. Reaction R01512 (YPK_0852), as in step 7 of module M00001.
(3) 3-Phospho-D-glyceroyl phosphate <=> D-Glyceraldehyde 3-phosphate. Reaction R01061 (YPK_2096), as in step 6 of module M00001.
(4) D-Glyceraldehyde 3-phosphate <=> Glycerone phosphate. Reaction R01015 (YPK_4118), as in step 5 of module M00001.
(5) D-Glyceraldehyde 3-phosphate + Glycerone phosphate <=> D-Fructose 1,6-bisphosphate. Reaction R01068 (YPK_0129, YPK_0853), as in step 4 of module M00001.
(6) D-Fructose 1,6-bisphosphate <=> D-Fructose 6-phosphate. Reaction R00762 (YPK_4114, YPK_3766), as in step 8 of module M00003.
(7) D-Fructose 6-phosphate + D-Glyceraldehyde 3-phosphate <=> D-Erythrose 4-phosphate + D-Xylulose 5-phosphate. Reaction R01067 (YPK_0850, YPK_3382, YPK_3383), as in step 8 of module M00004.
(8) D-Erythrose 4-phosphate + Glycerone phosphate <=> Sedoheptulose 1,7-bisphosphate. Sedoheptulose 1,7-bisphosphate <=> Glycerone phosphate + D-Erythrose 4-phosphate (R01829, EC 4.1.2.13). Catalysed by fructose-bisphosphate aldolase, class II: YPK_0129, YPK_0853.
(9) From the product of step 7: D-Erythrose 4-phosphate + D-Fructose 6-phosphate <=> Sedoheptulose 7-phosphate + D-Glyceraldehyde 3-phosphate. Reaction R08575 (YPK_3599), as in step 7 of module M00004.
(10) From the product of step 8: Sedoheptulose 1,7-bisphosphate <=> Sedoheptulose 7-phosphate. Reaction R01845. No gene is listed for this step.
(11) Sedoheptulose 7-phosphate + D-Glyceraldehyde 3-phosphate <=> D-Ribose 5-phosphate + D-Xylulose 5-phosphate. Reaction R01641 (YPK_0850, YPK_3382, YPK_3383), as in step 6 of module M00004.
(12) D-Ribose 5-phosphate <=> D-Ribulose 5-phosphate. Reaction R01056 (YPK_0858, YPK_2769, YPK_3422), as in step 5 of module M00004.
(13) From the product of step 11: D-Xylulose 5-phosphate <=> D-Ribulose 5-phosphate. Reaction R01529 (YPK_0229), as in step 4 of module M00004.
(14) D-Ribulose 5-phosphate <=> D-Ribulose 1,5-bisphosphate. ATP + D-Ribulose 5-phosphate <=> ADP + D-Ribulose 1,5-bisphosphate (R01523, EC 2.7.1.19). Catalysed by phosphoribulokinase: YPK_0254.

Reductive citrate cycle (Arnon-Buchanan cycle) (module M00173, partly present)
(1) Acetyl-CoA <=> Pyruvate. Reaction R01196 (YPK_1913), as in the alternative to steps 1-3 of module M00307. Alternatively: Reaction R10866 (YPK_1913), as in the alternative to steps 1-3 of module M00307.
(2) Pyruvate <=> Phosphoenolpyruvate. ATP + Pyruvate + H2O <=> AMP + Phosphoenolpyruvate + Orthophosphate (R00199, EC 2.7.9.2). Catalysed by pyruvate, water dikinase: YPK_1843.
(3) Phosphoenolpyruvate <=> Oxaloacetate. Orthophosphate + Oxaloacetate <=> H2O + Phosphoenolpyruvate + CO2 (R00345, EC 4.1.1.31). Catalysed by phosphoenolpyruvate carboxylase: YPK_4091.
(4) Oxaloacetate <=> (S)-Malate. Reaction R00342 (YPK_3761), as in step 10 of module M00009.
(5) (S)-Malate <=> Fumarate. Reaction R01082 (YPK_3404, YPK_1985), as in step 9 of module M00009.
(6) Fumarate <=> Succinate. Reaction R02164 (YPK_2970, YPK_2969, YPK_2972, YPK_2971, YPK_3813, YPK_3814, YPK_3815, YPK_3816), as in step 8 of module M00009.
(7) Succinate <=> Succinyl-CoA. Reaction R00405 (YPK_2965, YPK_2966), as in step 7 of module M00009.
(8) Succinyl-CoA <=> 2-Oxoglutarate. Reaction R01197. No gene is listed for this step.
(9) 2-Oxoglutarate <=> Isocitrate. Reaction R00267 (YPK_1723), as in step 3 of module M00009.
(10) Isocitrate <=> cis-Aconitate. Reaction R01900 (YPK_2030, YPK_3487), as in step 2 of module M00009.
(11) cis-Aconitate <=> Citrate. Reaction R01325 (YPK_2030, YPK_3487), as in step 2 of module M00009.
(12) Citrate <=> (3S)-Citryl-CoA. Reaction R01322. No gene is listed for this step.
(13) (3S)-Citryl-CoA <=> Oxaloacetate + Acetyl-CoA. Reaction R00354. No gene is listed for this step.

C5 isoprenoid biosynthesis, non-mevalonate pathway (module M00096, partly present)
(1) D-Glyceraldehyde 3-phosphate + Pyruvate <=> 1-Deoxy-D-xylulose 5-phosphate. Pyruvate + D-Glyceraldehyde 3-phosphate <=> 1-Deoxy-D-xylulose 5-phosphate + CO2 (R05636, EC 2.2.1.7). Catalysed by 1-deoxy-D-xylulose-5-phosphate synthase: YPK_3253.
(2) 1-Deoxy-D-xylulose 5-phosphate <=> 2-C-Methyl-D-erythritol 4-phosphate. 2-C-Methyl-D-erythritol 4-phosphate + NADP+ <=> 1-Deoxy-D-xylulose 5-phosphate + NADPH + H+ (R05688, EC 1.1.1.267). Catalysed by 1-deoxy-D-xylulose-5-phosphate reductoisomerase: YPK_1070.
(3) 2-C-Methyl-D-erythritol 4-phosphate <=> 4-(Cytidine 5'-diphospho)-2-C-methyl-D-erythritol. 2-C-Methyl-D-erythritol 4-phosphate + CTP <=> 4-(Cytidine 5'-diphospho)-2-C-methyl-D-erythritol + Diphosphate (R05633, EC 2.7.7.60). Catalysed by 2-C-methyl-D-erythritol 4-phosphate cytidylyltransferase: YPK_3431.
(4) 4-(Cytidine 5'-diphospho)-2-C-methyl-D-erythritol <=> 2-Phospho-4-(cytidine 5'-diphospho)-2-C-methyl-D-erythritol. 4-(Cytidine 5'-diphospho)-2-C-methyl-D-erythritol + ATP <=> 2-Phospho-4-(cytidine 5'-diphospho)-2-C-methyl-D-erythritol + ADP (R05634, EC 2.7.1.148). Catalysed by 4-diphosphocytidyl-2-C-methyl-D-erythritol kinase: YPK_2182.
(5) 2-Phospho-4-(cytidine 5'-diphospho)-2-C-methyl-D-erythritol <=> 2-C-Methyl-D-erythritol 2,4-cyclodiphosphate. 2-Phospho-4-(cytidine 5'-diphospho)-2-C-methyl-D-erythritol <=> 2-C-Methyl-D-erythritol 2,4-cyclodiphosphate + CMP (R05637, EC 4.6.1.12). Catalysed by 2-C-methyl-D-erythritol 2,4-cyclodiphosphate synthase: YPK_3430.
(6) 2-C-Methyl-D-erythritol 2,4-cyclodiphosphate <=> 1-Hydroxy-2-methyl-2-butenyl 4-diphosphate. 2-C-Methyl-D-erythritol 2,4-cyclodiphosphate + 2 Reduced ferredoxin <=> 1-Hydroxy-2-methyl-2-butenyl 4-diphosphate + H2O + 2 Oxidized ferredoxin (R08689, EC 1.17.7.1). Catalysed by (E)-4-hydroxy-3-methylbut-2-enyl-diphosphate synthase: YPK_1293. Alternatively: 1-Hydroxy-2-methyl-2-butenyl 4-diphosphate + H2O + Oxidized flavodoxin <=> 2-C-Methyl-D-erythritol 2,4-cyclodiphosphate + Reduced flavodoxin (R10859, EC 1.17.7.3). Catalysed by (E)-4-hydroxy-3-methylbut-2-enyl-diphosphate synthase: YPK_1293.
(7) 1-Hydroxy-2-methyl-2-butenyl 4-diphosphate <=> Isopentenyl diphosphate. 1-Hydroxy-2-methyl-2-butenyl 4-diphosphate + 2 Reduced ferredoxin + 2 H+ <=> Isopentenyl diphosphate + 2 Oxidized ferredoxin + H2O (R05884, EC 1.17.7.4). Catalysed by 4-hydroxy-3-methylbut-2-en-1-yl diphosphate reductase: YPK_3585.
(8) Isopentenyl diphosphate <=> Dimethylallyl diphosphate. Reaction R01123. No gene is listed for this step.

Pimeloyl-ACP biosynthesis, BioC-BioH pathway, malonyl-ACP => pimeloyl-ACP (module M00572, partly present)
(1) Malonyl-[acyl-carrier protein] <=> Malonyl-[acp] methyl ester. S-Adenosyl-L-methionine + Malonyl-[acyl-carrier protein] <=> S-Adenosyl-L-homocysteine + Malonyl-[acp] methyl ester (R09543, EC 2.1.1.197). Catalysed by malonyl-CoA O-methyltransferase: YPK_2929.
(2) Malonyl-[acp] methyl ester <=> 3-Ketoglutaryl-[acp] methyl ester. Malonyl-[acp] methyl ester + Malonyl-[acyl-carrier protein] <=> 3-Ketoglutaryl-[acp] methyl ester + CO2 + Acyl-carrier protein (R10115, EC 2.3.1.179, 2.3.1.41). Catalysed by 3-oxoacyl-[acyl-carrier-protein] synthase I: YPK_1520, YPK_2610; 3-oxoacyl-[acyl-carrier-protein] synthase II: YPK_1688, YPK_2636.
(3) 3-Ketoglutaryl-[acp] methyl ester <=> 3-Hydroxyglutaryl-[acp] methyl ester. 3-Ketoglutaryl-[acp] methyl ester + NADPH + H+ <=> 3-Hydroxyglutaryl-[acp] methyl ester + NADP+ (R10116, EC 1.1.1.100). Catalysed by 3-oxoacyl-[acyl-carrier protein] reductase: YPK_1686, YPK_2609.
(4) 3-Hydroxyglutaryl-[acp] methyl ester <=> Enoylglutaryl-[acp] methyl ester. 3-Hydroxyglutaryl-[acp] methyl ester <=> Enoylglutaryl-[acp] methyl ester + H2O (R10117, EC 4.2.1.59). Catalysed by 3-hydroxyacyl-[acyl-carrier-protein] dehydratase: YPK_1077, YPK_2611.
(5) Enoylglutaryl-[acp] methyl ester <=> Glutaryl-[acp] methyl ester. Reaction R10118. No gene is listed for this step.
(6) Glutaryl-[acp] methyl ester <=> 3-Ketopimeloyl-[acp] methyl ester. Glutaryl-[acp] methyl ester + Malonyl-[acyl-carrier protein] <=> 3-Ketopimeloyl-[acp] methyl ester + CO2 + Acyl-carrier protein (R10119, EC 2.3.1.179, 2.3.1.41). Catalysed by 3-oxoacyl-[acyl-carrier-protein] synthase I: YPK_1520, YPK_2610; 3-oxoacyl-[acyl-carrier-protein] synthase II: YPK_1688, YPK_2636.
(7) 3-Ketopimeloyl-[acp] methyl ester <=> 3-Hydroxypimeloyl-[acp] methyl ester. 3-Ketopimeloyl-[acp] methyl ester + NADPH + H+ <=> 3-Hydroxypimeloyl-[acp] methyl ester + NADP+ (R10120, EC 1.1.1.100). Catalysed by 3-oxoacyl-[acyl-carrier protein] reductase: YPK_1686, YPK_2609.
(8) 3-Hydroxypimeloyl-[acp] methyl ester <=> Enoylpimeloyl-[acp] methyl ester. 3-Hydroxypimeloyl-[acp] methyl ester <=> Enoylpimeloyl-[acp] methyl ester + H2O (R10121, EC 4.2.1.59). Catalysed by 3-hydroxyacyl-[acyl-carrier-protein] dehydratase: YPK_1077, YPK_2611.
(9) Enoylpimeloyl-[acp] methyl ester <=> Pimeloyl-[acyl-carrier protein] methyl ester. Reaction R10122. No gene is listed for this step.
(10) Pimeloyl-[acyl-carrier protein] methyl ester <=> Pimeloyl-[acyl-carrier protein]. Pimeloyl-[acyl-carrier protein] methyl ester + H2O <=> Pimeloyl-[acyl-carrier protein] + Methanol (R09725, EC 3.1.1.85). Catalysed by pimeloyl-[acyl-carrier protein] methyl ester esterase: YPK_0165.

CDP-Tyv biosynthesis, Glc-1P => CDP-Par => CDP-Tyv (module M01029, partly present)
(1) D-Glucose 1-phosphate <=> CDP-glucose. CTP + D-Glucose 1-phosphate <=> Diphosphate + CDP-glucose (R00956, EC 2.7.7.33). Catalysed by glucose-1-phosphate cytidylyltransferase: YPK_3191.
(2) CDP-glucose <=> CDP-4-dehydro-6-deoxy-D-glucose. CDP-glucose <=> CDP-4-dehydro-6-deoxy-D-glucose + H2O (R02426, EC 4.2.1.45). Catalysed by CDP-glucose 4,6-dehydratase: YPK_3190.
(3) CDP-4-dehydro-6-deoxy-D-glucose <=> CDP-4-dehydro-3,6-dideoxy-D-glucose. CDP-4-dehydro-3,6-dideoxy-D-glucose + NAD+ + H2O <=> CDP-4-dehydro-6-deoxy-D-glucose + NADH + H+ (R03391, EC 1.17.1.1). Catalysed by CDP-4-dehydro-6-deoxyglucose reductase, E3: YPK_3192; CDP-4-dehydro-6-deoxyglucose reductase, E1: YPK_3189. Alternatively: CDP-4-dehydro-3,6-dideoxy-D-glucose + NADP+ + H2O <=> CDP-4-dehydro-6-deoxy-D-glucose + NADPH + H+ (R03392, EC 1.17.1.1). Catalysed by CDP-4-dehydro-6-deoxyglucose reductase, E3: YPK_3192; CDP-4-dehydro-6-deoxyglucose reductase, E1: YPK_3189.
(4) CDP-4-dehydro-3,6-dideoxy-D-glucose <=> CDP-3,6-dideoxy-D-glucose. CDP-3,6-dideoxy-D-glucose + NADP+ <=> CDP-4-dehydro-3,6-dideoxy-D-glucose + NADPH + H+ (R04265, EC 1.1.1.342). Catalysed by CDP-paratose synthetase: YPK_3188.
(5) CDP-3,6-dideoxy-D-glucose <=> CDP-3,6-dideoxy-D-mannose. Reaction R04266. No gene is listed for this step.

Methylcitrate cycle (module M00982, partly present)
(1) Oxaloacetate + Propanoyl-CoA <=> 2-Methylcitrate. Reaction R00931. No gene is listed for this step.
(2) 2-Methylcitrate <=> 2-Methyl-trans-aconitate. Reaction R11263. No gene is listed for this step.
(3) 2-Methyl-trans-aconitate <=> (Z)-But-2-ene-1,2,3-tricarboxylate. Reaction R11264. No gene is listed for this step.
(4) (Z)-But-2-ene-1,2,3-tricarboxylate <=> (2S,3R)-3-Hydroxybutane-1,2,3-tricarboxylate. (2S,3R)-3-Hydroxybutane-1,2,3-tricarboxylate <=> (Z)-But-2-ene-1,2,3-tricarboxylate + H2O (R04425, EC 4.2.1.99). Catalysed by aconitate hydratase 2 / 2-methylisocitrate dehydratase: YPK_3487; aconitate hydratase A / 2-methylisocitrate dehydratase: YPK_2030.
(5) (2S,3R)-3-Hydroxybutane-1,2,3-tricarboxylate <=> Succinate. (2S,3R)-3-Hydroxybutane-1,2,3-tricarboxylate <=> Pyruvate + Succinate (R00409, EC 4.1.3.30). Catalysed by isocitrate/methylisocitrate lyase: YPK_0365.
(6) Succinate <=> Fumarate. Reaction R02164 (YPK_2970, YPK_2969, YPK_2972, YPK_2971, YPK_3813, YPK_3814, YPK_3815, YPK_3816), as in step 8 of module M00009.
(7) Fumarate <=> (S)-Malate. Reaction R01082 (YPK_3404, YPK_1985), as in step 9 of module M00009.
(8) (S)-Malate <=> Oxaloacetate. Reaction R00342 (YPK_3761), as in step 10 of module M00009.

Adenine ribonucleotide degradation, AMP => Urate (module M00958, partly present)
(1) AMP <=> IMP. Reaction R00181. No gene is listed for this step.
(2) IMP <=> Inosine. IMP + H2O <=> Inosine + Orthophosphate (R01126, EC 3.1.3.5, 3.1.3.-). Catalysed by 5'-nucleotidase: YPK_3000; 5'/3'-nucleotidase: YPK_3428; GMP/IMP 5'-nucleotidase: YPK_0177.
(3) From the substrate of step 1: AMP <=> Adenosine. AMP + H2O <=> Adenosine + Orthophosphate (R00183, EC 3.1.3.5). Catalysed by 5'-nucleotidase: YPK_3000; 5'/3'-nucleotidase: YPK_3428.
(4) Adenosine <=> Inosine. Adenosine + H2O <=> Inosine + Ammonia (R01560, EC 3.5.4.4). Catalysed by adenosine deaminase: YPK_1993; purine-nucleoside/S-methyl-5'-thioadenosine phosphorylase / adenosine deaminase: YPK_3350.
(5) Inosine <=> Hypoxanthine. Inosine + Orthophosphate <=> Hypoxanthine + alpha-D-Ribose 1-phosphate (R01863, EC 2.4.2.1). Catalysed by purine-nucleoside phosphorylase: YPK_2911; purine-nucleoside phosphorylase: YPK_3624; purine-nucleoside/S-methyl-5'-thioadenosine phosphorylase / adenosine deaminase: YPK_3350; purine/pyrimidine-nucleoside phosphorylase: YPK_3281.
(6) Hypoxanthine <=> Xanthine. Reaction R01768 or R01769. No gene is listed for this step.
(7) Xanthine <=> Urate. Reaction R02103 or R02107. No gene is listed for this step.

GABA (gamma-Aminobutyrate) shunt (module M00027, partly present)
(1) L-Glutamate <=> 4-Aminobutanoate. Reaction R00261. No gene is listed for this step.
(2) 4-Aminobutanoate <=> Succinate semialdehyde. 4-Aminobutanoate + 2-Oxoglutarate <=> Succinate semialdehyde + L-Glutamate (R01648, EC 2.6.1.19). Catalysed by 4-aminobutyrate aminotransferase: YPK_1335.
(3) Succinate semialdehyde <=> Succinate. Succinate semialdehyde + NAD+ + H2O <=> Succinate + NADH + H+ (R00713, EC 1.2.1.16). Catalysed by succinate-semialdehyde dehydrogenase / glutarate-semialdehyde dehydrogenase: YPK_0486, YPK_2771. Alternatively: Succinate semialdehyde + NADP+ + H2O <=> Succinate + NADPH + H+ (R00714, EC 1.2.1.16, 1.2.1.79). Catalysed by succinate-semialdehyde dehydrogenase / glutarate-semialdehyde dehydrogenase: YPK_0486, YPK_2771.

C1-unit interconversion, prokaryotes (module M00140, partly present)
(1) Tetrahydrofolate <=> 5,10-Methylenetetrahydrofolate. 5,10-Methylenetetrahydrofolate + Glycine + H2O <=> Tetrahydrofolate + L-Serine (R00945, EC 2.1.2.1). Catalysed by glycine hydroxymethyltransferase: YPK_1265.
(2) 5,10-Methylenetetrahydrofolate <=> 5,10-Methenyltetrahydrofolate. 5,10-Methylenetetrahydrofolate + NADP+ <=> 5,10-Methenyltetrahydrofolate + NADPH (R01220, EC 1.5.1.5). Catalysed by methylenetetrahydrofolate dehydrogenase (NADP+) / methenyltetrahydrofolate cyclohydrolase: YPK_3150.
(3) 5,10-Methenyltetrahydrofolate <=> 10-Formyltetrahydrofolate. 5,10-Methenyltetrahydrofolate + H2O <=> 10-Formyltetrahydrofolate + H+ (R01655, EC 3.5.4.9). Catalysed by methylenetetrahydrofolate dehydrogenase (NADP+) / methenyltetrahydrofolate cyclohydrolase: YPK_3150.
(4) 10-Formyltetrahydrofolate <=> Tetrahydrofolate. Reaction R00943. No gene is listed for this step.

Isoleucine biosynthesis, pyruvate => 2-oxobutanoate (module M00535, partly present)
(1) Pyruvate <=> (R)-2-Methylmalate. Reaction R07399. No gene is listed for this step.
(2) (R)-2-Methylmalate <=> 2-Methylmaleate. (R)-2-Methylmalate <=> 2-Methylmaleate + H2O (R03896, EC 4.2.1.35). Catalysed by 3-isopropylmalate/(R)-2-methylmalate dehydratase large subunit: YPK_3537; 3-isopropylmalate/(R)-2-methylmalate dehydratase small subunit: YPK_3538.
(3) 2-Methylmaleate <=> D-erythro-3-Methylmalate. 2-Methylmaleate + H2O <=> D-erythro-3-Methylmalate (R03898, EC 4.2.1.35). Catalysed by 3-isopropylmalate/(R)-2-methylmalate dehydratase large subunit: YPK_3537; 3-isopropylmalate/(R)-2-methylmalate dehydratase small subunit: YPK_3538.
(4) D-erythro-3-Methylmalate <=> 2-Oxobutanoate. 2-Oxobutanoate + CO2 + NADH + H+ <=> D-erythro-3-Methylmalate + NAD+ (R00994, EC 1.1.1.85). Catalysed by 3-isopropylmalate dehydrogenase: YPK_3536.

Ascorbate degradation, ascorbate => D-xylulose-5P (module M00550, partly present)
(1) Ascorbate <=> L-Ascorbate 6-phosphate. Protein N(pi)-phospho-L-histidine + Ascorbate <=> Protein histidine + L-Ascorbate 6-phosphate (R07671, EC 2.7.1.194). Catalysed by ascorbate PTS system EIIA or EIIAB component: YPK_1548; ascorbate PTS system EIIB component: YPK_1547; ascorbate PTS system EIIC component: YPK_1546.
(2) L-Ascorbate 6-phosphate <=> 3-Dehydro-L-gulonate 6-phosphate. Reaction R07677. No gene is listed for this step.
(3) 3-Dehydro-L-gulonate 6-phosphate <=> L-Xylulose 5-phosphate. Reaction R07125. No gene is listed for this step.
(4) L-Xylulose 5-phosphate <=> L-Ribulose 5-phosphate. L-Ribulose 5-phosphate <=> L-Xylulose 5-phosphate (R03244, EC 5.1.3.22). Catalysed by L-ribulose-5-phosphate 3-epimerase: YPK_3402.
(5) L-Ribulose 5-phosphate <=> D-Xylulose 5-phosphate (R05850, EC 5.1.3.4). Catalysed by L-ribulose-5-phosphate 4-epimerase: YPK_2021, YPK_3395.

Cysteine biosynthesis, methionine => cysteine (module M00609, partly present)
(1) L-Methionine <=> S-Adenosyl-L-methionine. Reaction R00177 (YPK_0843), as in step 1 of module M00034.
(2) S-Adenosyl-L-methionine <=> S-Adenosyl-L-homocysteine. Reaction R10404. No gene is listed for this step.
(3) S-Adenosyl-L-homocysteine <=> S-Ribosyl-L-homocysteine. S-Adenosyl-L-homocysteine + H2O <=> S-Ribosyl-L-homocysteine + Adenine (R00194, EC 3.2.2.9). Catalysed by adenosylhomocysteine nucleosidase: YPK_3454.
(4) S-Ribosyl-L-homocysteine <=> L-Homocysteine. S-Ribosyl-L-homocysteine <=> (S)-4,5-Dihydroxypentane-2,3-dione + L-Homocysteine (R01291, EC 4.4.1.21). Catalysed by S-ribosylhomocysteine lyase: YPK_3368.
(5) L-Homocysteine <=> L-Cystathionine. Reaction R10305. No gene is listed for this step.
(6) L-Cystathionine <=> L-Cysteine. Reaction R01001. No gene is listed for this step.

Thiamine salvage pathway, HMP/HET => TMP (module M00899, partly present)
(1) 5-(2-Hydroxyethyl)-4-methylthiazole <=> 4-Methyl-5-(2-phosphooxyethyl)thiazole. Reaction R04448. No gene is listed for this step.
(2) New starting compound: 4-Amino-5-hydroxymethyl-2-methylpyrimidine <=> 4-Amino-2-methyl-5-(phosphooxymethyl)pyrimidine. ATP + 4-Amino-5-hydroxymethyl-2-methylpyrimidine <=> ADP + 4-Amino-2-methyl-5-(phosphooxymethyl)pyrimidine (R03471, EC 2.7.1.49). Catalysed by hydroxymethylpyrimidine/phosphomethylpyrimidine kinase: YPK_1321.
(3) 4-Amino-2-methyl-5-(phosphooxymethyl)pyrimidine <=> 4-Amino-5-hydroxymethyl-2-methylpyrimidine diphosphate. Reaction R04509 (YPK_1321), as in step 7 of module M00127.
(4) 4-Amino-5-hydroxymethyl-2-methylpyrimidine diphosphate + 4-Methyl-5-(2-phosphooxyethyl)thiazole <=> Thiamin monophosphate. 4-Amino-5-hydroxymethyl-2-methylpyrimidine diphosphate + 4-Methyl-5-(2-phosphooxyethyl)thiazole <=> Diphosphate + Thiamin monophosphate (R03223, EC 2.5.1.3). Catalysed by thiamine-phosphate pyrophosphorylase: YPK_0346.

C10-C20 isoprenoid biosynthesis, bacteria (module M00364, partly present)
(1) Dimethylallyl diphosphate + Isopentenyl diphosphate <=> Geranyl diphosphate. Dimethylallyl diphosphate + Isopentenyl diphosphate <=> Diphosphate + Geranyl diphosphate (R01658, EC 2.5.1.1). Catalysed by farnesyl diphosphate synthase: YPK_3252.
(2) Geranyl diphosphate + Isopentenyl diphosphate <=> trans,trans-Farnesyl diphosphate. Geranyl diphosphate + Isopentenyl diphosphate <=> Diphosphate + trans,trans-Farnesyl diphosphate (R02003, EC 2.5.1.10). Catalysed by farnesyl diphosphate synthase: YPK_3252.
(3) trans,trans-Farnesyl diphosphate + Isopentenyl diphosphate <=> Geranylgeranyl diphosphate. Reaction R02061. No gene is listed for this step.

Staphylopine biosynthesis, L-histidine => staphylopine (module M00949, partly present)
(1) L-Histidine <=> D-Histidine. Reaction R12313. No gene is listed for this step.
(2) D-Histidine <=> (2S)-2-Amino-4-{[(1R)-1-carboxy-2-(1H-imidazol-4-yl)ethyl]amino}butanoate. S-Adenosyl-L-methionine + D-Histidine <=> (2S)-2-Amino-4-{[(1R)-1-carboxy-2-(1H-imidazol-4-yl)ethyl]amino}butanoate + 5'-Methylthioadenosine (R12341, EC 2.5.1.152). Catalysed by histidine 2-aminobutanoyltransferase: YPK_2717.
(3) (2S)-2-Amino-4-{[(1R)-1-carboxy-2-(1H-imidazol-4-yl)ethyl]amino}butanoate <=> Staphylopine. Staphylopine + NADP+ + H2O <=> (2S)-2-Amino-4-{[(1R)-1-carboxy-2-(1H-imidazol-4-yl)ethyl]amino}butanoate + Pyruvate + NADPH + H+ (R12237, EC 1.5.1.52). Catalysed by staphylopine/pseudopaline/yersinopine dehydrogenase: YPK_2716.

Guanine ribonucleotide degradation, GMP => Urate (module M00959, partly present)
(1) GMP <=> Guanosine. GMP + H2O <=> Guanosine + Orthophosphate (R01227, EC 3.1.3.5, 3.1.3.-). Catalysed by 5'-nucleotidase: YPK_3000; 5'/3'-nucleotidase: YPK_3428; GMP/IMP 5'-nucleotidase: YPK_0177.
(2) Guanosine <=> Guanine. Guanosine + Orthophosphate <=> Guanine + alpha-D-Ribose 1-phosphate (R02147, EC 2.4.2.1). Catalysed by purine-nucleoside phosphorylase: YPK_2911; purine-nucleoside phosphorylase: YPK_3624; purine-nucleoside/S-methyl-5'-thioadenosine phosphorylase / adenosine deaminase: YPK_3350; purine/pyrimidine-nucleoside phosphorylase: YPK_3281.
(3) Guanine <=> Xanthine. Reaction R01676. No gene is listed for this step.
(4) Xanthine <=> Urate. Reaction R02103 or R02107. No gene is listed for this step.

GDP-DDmanHep biosynthesis, sedoheptulose-7P => GDP-DDmanHep (module M01028, partly present)
(1) Sedoheptulose 7-phosphate <=> D-glycero-alpha-D-manno-Heptose 7-phosphate (R09769, EC 5.3.1.28). Catalysed by D-sedoheptulose 7-phosphate isomerase: YPK_3308.
(2) D-glycero-alpha-D-manno-Heptose 7-phosphate <=> D-glycero-alpha-D-manno-Heptose 1,7-bisphosphate. Reaction R09770. No gene is listed for this step.
(3) D-glycero-alpha-D-manno-Heptose 1,7-bisphosphate <=> D-glycero-alpha-D-manno-Heptose 1-phosphate. D-glycero-alpha-D-manno-Heptose 1,7-bisphosphate + H2O <=> D-glycero-alpha-D-manno-Heptose 1-phosphate + Orthophosphate (R09771, EC 3.1.3.83). Catalysed by D-glycero-D-manno-heptose 1,7-bisphosphate phosphatase: YPK_1097.
(4) D-glycero-alpha-D-manno-Heptose 1-phosphate <=> GDP-D-glycero-alpha-D-manno-heptose. Reaction R09772. No gene is listed for this step.

Further reactions
* 3-Oxopropanoate <=> 3-Hydroxypropanoate. 3-Hydroxypropanoate + NADP+ <=> 3-Oxopropanoate + NADPH + H+ (R09289, EC 1.1.1.-). Catalysed by 3-hydroxy acid dehydrogenase / malonic semialdehyde reductase: YPK_1976.
* 3-Hydroxypropionyl-CoA <=> Propenoyl-CoA. 3-Hydroxypropionyl-CoA <=> Propenoyl-CoA + H2O (R03045, EC 4.2.1.17). Catalysed by 3-hydroxyacyl-CoA dehydrogenase / enoyl-CoA hydratase / 3-hydroxybutyryl-CoA epimerase: YPK_1509; 3-hydroxyacyl-CoA dehydrogenase / enoyl-CoA hydratase / 3-hydroxybutyryl-CoA epimerase / enoyl-CoA isomerase: YPK_3933.
* Propenoyl-CoA <=> Propanoyl-CoA. Propanoyl-CoA + NADP+ <=> Propenoyl-CoA + NADPH + H+ (R00919, EC 1.3.1.-). Catalysed by acrylyl-CoA reductase (NADPH): YPK_0463.
* (3S)-Citramalyl-CoA <=> Acetyl-CoA + Pyruvate (R00237, EC 4.1.3.25). Catalysed by (S)-citramalyl-CoA lyase: YPK_2266.
* 2-Hydroxymuconate <=> gamma-Oxalocrotonate (R03966, EC 5.3.2.6). Catalysed by 4-oxalocrotonate tautomerase: YPK_0102.
* Acetaldehyde <=> Acetyl-CoA. Acetaldehyde + CoA + NAD+ <=> Acetyl-CoA + NADH + H+ (R00228, EC 1.2.1.10). Catalysed by acetaldehyde dehydrogenase / alcohol dehydrogenase: YPK_2072.
* 2-Hydroxy-5-methyl-cis,cis-muconate <=> 2-Oxo-5-methyl-cis-muconate (R05389, EC 5.3.2.6). Catalysed by 4-oxalocrotonate tautomerase: YPK_0102.
* 3-Oxo-OPC8-CoA <=> OPC6-CoA. OPC6-CoA + Acetyl-CoA <=> CoA + 3-Oxo-OPC8-CoA (R07891, EC 2.3.1.16). Catalysed by acetyl-CoA acyltransferase: YPK_1508, YPK_3934.
* 3-Oxo-OPC6-CoA <=> OPC4-CoA. OPC4-CoA + Acetyl-CoA <=> CoA + 3-Oxo-OPC6-CoA (R07895, EC 2.3.1.16). Catalysed by acetyl-CoA acyltransferase: YPK_1508, YPK_3934.
* 3-Oxo-OPC4-CoA <=> (+)-7-Isojasmonic acid CoA. (+)-7-Isojasmonic acid CoA + Acetyl-CoA <=> CoA + 3-Oxo-OPC4-CoA (R07899, EC 2.3.1.16). Catalysed by acetyl-CoA acyltransferase: YPK_1508, YPK_3934.
* 2-Oxoglutarate <=> L-Glutamate. L-Glutamate + NADP+ + H2O <=> 2-Oxoglutarate + Ammonia + NADPH + H+ (R00248, EC 1.4.1.13, 1.4.1.4). Catalysed by glutamate dehydrogenase (NADP+): YPK_0119; glutamate synthase (NADPH) large chain: YPK_0530; glutamate synthase (NADPH) small chain: YPK_0529.
* Acetoacetyl-CoA + Acetyl-CoA <=> (S)-3-Hydroxy-3-methylglutaryl-CoA. (S)-3-Hydroxy-3-methylglutaryl-CoA + CoA <=> Acetyl-CoA + H2O + Acetoacetyl-CoA (R01978, EC 2.3.3.10). Catalysed by hydroxymethylglutaryl-CoA synthase: YPK_2608.
* trans-Anhydromevalonate 5-phosphate <=> Isopentenyl phosphate. trans-Anhydromevalonate 5-phosphate <=> Isopentenyl phosphate + CO2 (R12895, EC 4.1.1.126). Catalysed by flavin prenyltransferase: YPK_1536.
* 5-Oxopentanoate <=> Glutarate. 5-Oxopentanoate + NAD+ + H2O <=> Glutarate + NADH + H+ (R02401, EC 1.2.1.20). Catalysed by succinate-semialdehyde dehydrogenase / glutarate-semialdehyde dehydrogenase: YPK_0486, YPK_2771.
* L-Lysine <=> D-Lysine (R00460, EC 5.1.1.10). Catalysed by amino-acid racemase: YPK_1521; amino-acid racemase: YPK_1764.
* L-2-Aminoadipate <=> 2-Oxoadipate. L-2-Aminoadipate + 2-Oxoglutarate <=> 2-Oxoadipate + L-Glutamate (R01939, EC 2.6.1.39). Catalysed by 2-aminoadipate transaminase: YPK_2257.
* 2-Oxoadipate <=> (R)-2-Hydroxyglutarate. 2-Oxoadipate + Oxygen <=> (R)-2-Hydroxyglutarate + CO2 (R13011, EC 1.13.11.93). Catalysed by 2-oxoadipate dioxygenase/decarboxylase: YPK_2663.
* (R)-2-Hydroxyglutarate <=> 2-Oxoglutarate (R13036, EC 1.1.-.-). Catalysed by (R)-2-hydroxyglutarate dehydrogenase: YPK_1845.
* Hydroxypyruvate <=> D-Glycerate. D-Glycerate + NAD+ <=> Hydroxypyruvate + NADH + H+ (R01388, EC 1.1.1.81). Catalysed by glyoxylate/hydroxypyruvate/2-ketogluconate reductase: YPK_0017.
* D-Glycerate <=> 2-Phospho-D-glycerate. D-Glycerate + ATP <=> 2-Phospho-D-glycerate + ADP (R08572, EC 2.7.1.165). Catalysed by glycerate 2-kinase: YPK_0111.
* 2-Phosphoglycolate <=> Glycolate. 2-Phosphoglycolate + H2O <=> Glycolate + Orthophosphate (R01334, EC 3.1.3.18). Catalysed by phosphoglycolate phosphatase: YPK_0230.
* Glyoxylate + L-Glutamate <=> 2-Oxoglutarate + Glycine. Glycine + 2-Oxoglutarate <=> Glyoxylate + L-Glutamate (R00372, EC 2.6.1.-). Catalysed by 2-aminoadipate transaminase: YPK_2257.
* Glyoxylate <=> Glycine. L-Alanine + Glyoxylate <=> Pyruvate + Glycine (R00369, EC 2.6.1.-). Catalysed by 2-aminoadipate transaminase: YPK_2257.
* Hydroxypyruvate <=> D-Glycerate. D-Glycerate + NADP+ <=> Hydroxypyruvate + NADPH + H+ (R01392, EC 1.1.1.79, 1.1.1.81). Catalysed by glyoxylate/hydroxypyruvate/2-ketogluconate reductase: YPK_0017.
* Uridine <=> alpha-D-Ribose 1-phosphate. Uridine + Orthophosphate <=> Uracil + alpha-D-Ribose 1-phosphate (R01876, EC 2.4.2.2, 2.4.2.3). Catalysed by uridine phosphorylase: YPK_3950; purine/pyrimidine-nucleoside phosphorylase: YPK_3281.
